One subsystem of Path2Models BMID000000142103, a genome-scale metabolic model of Pasteurella multocida subsp. multocida str. 3480: 16 reactions and 8 genes.
The model assigns no subsystems; reactions are grouped by the KEGG pathway of their KEGG reaction, so a group may be only a fragment of its pathway. Arrows are two-way because the pipeline did not curate directions.

- H(+) + L-glutamine zwitterion + ADP + phosphate ⇌ NH4(+) + ATP + L-glutamate in the intracellular. L-Glutamate:ammonia ligase (ADP-forming) (EC 6.3.1.2), encoded by NT08PM_2292.
- H2O + NADP(+) + L-glutamate ⇌ H(+) + NH4(+) + 2-oxoglutarate + NADPH in the intracellular. L-Glutamate:NADP+ oxidoreductase (deaminating) (EC 1.4.1.13, 1.4.1.2, 1.4.1.3, 1.4.1.4), encoded by NT08PM_1351.
- H2O + NAD(+) + L-glutamate ⇌ H(+) + NADH(2-) + NH4(+) + 2-oxoglutarate in the intracellular. L-glutamate:NAD+ oxidoreductase (deaminating) (EC 1.4.1.2, 1.4.1.3, 1.4.1.4), encoded by NT08PM_1351.
- H(+) + NADH(2-) + 2-oxoglutarate + L-glutamine zwitterion ⇌ NAD(+) + 2 L-glutamate in the intracellular. L-glutamate:NAD+ oxidoreductase (transaminating) (EC 1.4.1.14), encoded by NT08PM_1351.
- H(+) + 2-oxoglutarate + L-glutamine zwitterion + NADPH ⇌ NADP(+) + 2 L-glutamate in the intracellular. L-Glutamate:NADP+ oxidoreductase (transaminating) (EC 1.4.1.13), encoded by NT08PM_1351.
- H(+) + nitrate + NADPH ⇌ nitrite + H2O + NADP(+) in the intracellular. nitrite:NADP+ oxidoreductase (EC 1.7.1.1, 1.7.1.2, 1.7.1.3), encoded by NT08PM_1930 or NT08PM_1933.
- 5 H(+) + nitrite + 3 NADPH ⇌ NH4(+) + 2 H2O + 3 NADP(+) in the intracellular. Nitrite reductase (NAD(P)H) (EC 1.7.1.4), encoded by NT08PM_1370.
- 6 H(+) + nitrite + 6 ferrocytochrome c ⇌ NH4(+) + 2 H2O + 6 ferricytochrome c in the intracellular. ammonia:ferricytochrome-c oxidoreductase (EC 1.7.2.2), encoded by NT08PM_1370.
- H2O + ATP + 6 a reduced flavodoxin + dinitrogen ⇌ 2 NH4(+) + 6 an oxidized flavodoxin + ADP + phosphate in the intracellular. Reduced flavodoxin:dinitrogen oxidoreductase (ATP-hydrolysing) (EC 1.19.6.1), encoded by NT08PM_0963.
- 8 H(+) + 8 reduced ferredoxin + 16 H2O + 16 ATP + dinitrogen ⇌ 2 NH4(+) + 8 oxidized ferredoxin + 16 ADP + 16 phosphate + H2 in the intracellular. reduced ferredoxin:dinitrogen oxidoreductase (ATP-hydrolysing) (EC 1.18.6.1), encoded by NT08PM_0963.
- nitrite + 2 oxidized ferredoxin + H2O ⇌ 2 reduced ferredoxin + nitrate in the intracellular. nitrite:ferredoxin oxidoreductase (EC 1.7.7.2), encoded by NT08PM_1930 or NT08PM_1933.
- 7 H(+) + nitrite + 6 reduced ferredoxin ⇌ NH4(+) + 6 oxidized ferredoxin + 2 H2O in the intracellular. Ammonia:ferredoxin oxidoreductase (EC 1.7.7.1), encoded by NT08PM_1370.
- 5 H(+) + 3 NADH(2-) + nitrite ⇌ NH4(+) + 2 H2O + 3 NAD(+) in the intracellular. NIRBD-RXN.c (EC 1.6.6.-, 1.7.1.4), encoded by NT08PM_1370.
- H(+) + NADH(2-) + nitrate ⇌ nitrite + H2O + NAD(+) in the intracellular. nitrite:NAD+ oxidoreductase (EC 1.17.3.2, 1.7.1.1, 1.7.1.2), encoded by NT08PM_1930 or NT08PM_1933.
- nitrite + H2O + an oxidized electron acceptor ⇌ nitrate + AH2 in the intracellular. nitrite:acceptor oxidoreductase (EC 1.7.99.4), encoded by NT08PM_1930 or NT08PM_1933.
- H(+) + bicarbonate ⇌ CO(2) + H2O in the intracellular. carbonate hydro-lyase (carbon-dioxide-forming) (EC 1.6.5.4, 4.2.1.1), encoded by NT08PM_0725 or NT08PM_1490.

Genes: NT08PM_1351, NT08PM_2292, NT08PM_1930, NT08PM_1933, NT08PM_1370, NT08PM_0725, NT08PM_1490, NT08PM_0963

Subsystem: Nitrogen metabolism